One subsystem of KB1 (AGStecher/OMM12-Resource), a genome-scale metabolic model of Enterococcus faecalis: 4 reactions and 2 genes.

- ATP + Glycerate -> H+ + ADP + 3-Phosphoglycerate in the cytosol. ATP:(R)-glycerate 3-phosphotransferase (EC 2.7.1.31), encoded by QQR12866_1. KEGG R01514; MetaNetX MNXR100328.
- ATP + Glycerate -> H+ + ADP + 2-Phospho-D-glycerate in the cytosol. ATP:(R)-glycerate 2-phosphotransferase (EC 2.7.1.165), encoded by QQR12866_1. KEGG R08572; MetaNetX MNXR100329.
- H2O + Glycine + 5-10-Methylenetetrahydrofolate <-> L-Serine + Tetrahydrofolate in the cytosol. 5,10-Methylenetetrahydrofolate:glycine hydroxymethyltransferase (EC 2.1.2.1), encoded by QQR12944_1. KEGG R00945; MetaNetX MNXR100142.
- L-Serine + H4MPT -> H2O + Glycine + 5,10-Methylenetetrahydromethanopterin in the cytosol. 5,10-methylenetetrahydromethanopterin:glycine hydroxymethyltransferase (EC 2.1.2.1), encoded by QQR12944_1. Closed in the default model.

Subsystem: photorespiration III